One subsystem of 1316413.3 (emmamglass/PATHGENN), a genome-scale metabolic model of Streptococcus salivarius: 15 reactions and 25 genes.
The model file names no subsystems; reactions are grouped by the subsystem or pathway that their identifiers have in BiGG, VMH, KEGG or MetaCyc, so a group may be only a fragment of its pathway.
Gene identifiers with a prefix, such as pfu:PF1108, appear to be sequence matches in KEGG and can belong to other species.

1. 1,4-alpha-D-Glucan:orthophosphate alpha-D-glucosyltransferase, EC 2.4.1.1
   Glucose-1-phosphate + Amylose ⇌ Phosphate + Starch  (cytosol)
   Genes: pfu:PF1108 or stc:str1032 or ssah:HSISS4_00929 or ssah:HSISS4_00928 or axl:AXY_17360 or ssah:HSISS4_01334 or ssah:HSISS4_01339 or stj:SALIVA_1489

2. rxn11965, EC 2.7.1.69
   TRHL + Protein N-pros-phosphohistidine ⇌ Trehalose 6-phosphate + Protein histidine  (cytosol)
   Genes: ssah:HSISS4_01786 or abae:CL176_06725

3. Alpha,Alpha-Trehalose-6-Phosphate Phosphoglucohydrolase, EC 3.2.1.122
   H2O + Trehalose 6-phosphate ⇌ ALPHA-D-GLUCOSE + 6-O-phosphonato-alpha-D-glucopyranose  (cytosol)
   Genes: ssah:HSISS4_01785

4. Isomaltose 6-alpha-D-glucanohydrolase, EC 3.2.1.10
   Brachiose + H2O ⇌ beta-D-Glucose + ALPHA-D-GLUCOSE  (cytosol)
   Genes: cbe:Cbei_0735

5. Cellobiose Glucohydrolase, EC 3.2.1.21
   CELB + H2O ⇌ 2 beta-D-Glucose  (cytosol)
   Genes: now:GBF35_11770

6. R06088, EC 3.2.1.20, 3.2.1.26, 3.2.1.48
   H2O + Sucrose ⇌ ALPHA-D-GLUCOSE + FRUCTOSE  (cytosol)
   Genes: ssah:HSISS4_01642

7. Hexokinase, EC 2.7.1.1, 2.7.1.4
   FRUCTOSE + ATP ⇌ ADP + H+ + 6-O-phosphonato-beta-D-fructofuranose  (cytosol)
   Genes: ssah:HSISS4_01640

8. R06212, EC 2.7.1.69
   Sucrose + Protein N-pros-phosphohistidine ⇌ 6-Phosphosucrose + Protein histidine  (cytosol)
   Genes: cpat:CLPA_c29830 or stf:Ssal_00287 or eha:Ethha_0827 or ssah:HSISS4_01641

9. Beta-Fructofuranosidase, EC 3.2.1.26
   H2O + 6-Phosphosucrose ⇌ D-glucose-6-phosphate + D-Fructose  (cytosol)
   Genes: ssah:HSISS4_01642

10. Protein-N(pai)-phosphohistidine:sugar N(pai)-phosphotransferase, EC 2.7.1.69
   Maltose + Protein N-pros-phosphohistidine ⇌ maltose-6-phosphate + Protein histidine  (cytosol)
   Genes: ssah:HSISS4_00142 or abae:CL176_06725

11. UDP glucuronic epimerase, EC 5.1.3.6
   UDPglucuronate ⇌ UDPgalacturonate  (cytosol)
   Genes: deo:CAY53_10930

12. beta-D-Glucose 1-phosphate 1,6-phosphomutase, EC 5.4.2.6
   beta-D-Glucose 1-phosphate ⇌ beta-D-Glucose 6-phosphate  (cytosol)
   Genes: ste:STER_0426

13. D-Glucoside glucohydrolase, EC 3.2.1.21
   D-Glucoside + H2O ⇌ ROH + D-Glucose  (cytosol)
   Genes: now:GBF35_11770

14. Adenosine Diphosphate Glucose Pyrophosphorylase, EC 2.7.7.27
   ATP + Glucose-1-phosphate → ADPglucose + PPi  (cytosol)
   Genes: ssah:HSISS4_01336 or ssah:HSISS4_01337

15. Udp-Glucuronate Decarboxylase, EC 4.1.1.35
   H+ + UDPglucuronate → UDP-xylose + CO2  (cytosol)
   Genes: bbe:BBR47_05560

Subsystem: Starch and sucrose metabolism